One subsystem of Populus_trichocarpa_SEED_model (dengxiao01/model_contorl), a genome-scale metabolic model of Populus trichocarpa: 5 reactions and 18 genes.
The model file names no subsystems; reactions are grouped by the subsystem or pathway that their identifiers have in BiGG, VMH, KEGG or MetaCyc, so a group may be only a fragment of its pathway.

1. acyl coa transferase (c18:1(c9)), EC 6.2.1.3
   ATP + CoA + Oleate -> PPi + AMP + H+ + cis-octadec-9-enoyl-coa  (endoplasmic_Reticulum_0)
   Genes: Potri.002G192400.1 or Potri.002G084100.1 or Potri.005G177500.1 or Potri.001G091900.1 or Potri.009G109900.1 or Potri.013G021300.1 or Potri.014G169600.1 or Potri.003G139700.1 or Potri.010G090200.1

2. acyl coa transferase (c18:1(c9)), EC 6.2.1.3
   ATP + CoA + Oleate -> PPi + AMP + H+ + cis-octadec-9-enoyl-coa  (peroxisome_0)
   Genes: Potri.002G192400.1 or Potri.002G084100.1 or Potri.005G177500.1 or Potri.001G091900.1 or Potri.009G109900.1 or Potri.013G021300.1 or Potri.014G169600.1 or Potri.003G139700.1 or Potri.010G090200.1

3. RXN-7903, EC 1.14.19.2
   O2 + Stearoyl-[acyl-carrier protein] + Reduced-ferredoxins <-> 2 H2O + O-(S-(9Z)-octadecenoylpantetheine-4'-phosphoryl)-L-serine residue + Oxidized-ferredoxins  (stroma_0)
   Genes: Potri.010G179500.1 or Potri.008G077900.1 or Potri.T034100.1 or Potri.013G127300.1 or Potri.010G179400.1

4. oleoyl acyl carrier protein hydrolase d0, EC 3.1.2.14
   H2O + H+ + O-(S-(9Z)-octadecenoylpantetheine-4'-phosphoryl)-L-serine residue <-> Oleate + ACP  (stroma_0)
   Genes: Potri.T082100.1 or Potri.006G155800.1 or Potri.006G157200.1 or Potri.002G245600.1

5. acyl coa transferase (c18:1(c9)), EC 6.2.1.3
   ATP + CoA + Oleate -> PPi + AMP + H+ + cis-octadec-9-enoyl-coa  (stroma_0)
   Genes: Potri.002G192400.1 or Potri.002G084100.1 or Potri.005G177500.1 or Potri.001G091900.1 or Potri.009G109900.1 or Potri.013G021300.1 or Potri.014G169600.1 or Potri.003G139700.1 or Potri.010G090200.1

Subsystem: oleate biosynthesis I (plants)